SRR9220697.asm1 (Gibbons-Lab/2021_microbiome_course_data): Nucleotide Salvage Pathway
Organism: an organism or community that the file does not name
116 reactions and 53 genes.
The model file names no subsystems; reactions are grouped by the subsystem or pathway that their identifiers have in BiGG, VMH, KEGG or MetaCyc, so a group may be only a fragment of its pathway.

1. 2',3'-cyclic-nucleotide phosphodiesterase (UMP) (periplasm), EC 3.1.4.16
   2',3'-Cyclic UMP + H2O → 3 UMP + H+  (periplasm)
   Genes: k141_57_115

2. 3'-nucleotidase (UMP) (periplasm), EC 3.1.3.6
   3 UMP + H2O → Phosphate + Uridine  (periplasm)
   Genes: k141_57_115

3. 2',3'-cyclic-nucleotide phosphodiesterase (CMP) (periplasm), EC 3.1.4.16
   2',3'-Cyclic CMP + H2O → 3 CMP + H+  (periplasm)
   Genes: k141_57_115

4. 3'-nucleotidase (CMP) (periplasm), EC 3.1.3.6
   3 CMP + H2O → Cytidine + Phosphate  (periplasm)
   Genes: k141_57_115

5. 2',3'-cyclic-nucleotide phosphodiesterase (AMP) (periplasm), EC 3.1.4.16
   2',3'-Cyclic AMP + H2O → 3 AMP + H+  (periplasm)
   Genes: k141_57_115

6. 3'-nucleotidase (AMP) (periplasm), EC 3.1.3.6
   3 AMP + H2O → Adenosine + Phosphate  (periplasm)
   Genes: k141_57_115

7. 2',3'-cyclic-nucleotide phosphodiesterase (GMP) (periplasm), EC 3.1.4.16
   2',3'-Cyclic GMP + H2O → Guanosine 3 phosphate + H+  (periplasm)
   Genes: k141_57_115

8. 3'-nucleotidase (GMP) (periplasm), EC 3.1.3.6
   Guanosine 3 phosphate + H2O → Guanosine + Phosphate  (periplasm)
   Genes: k141_57_115

9. Adenylate kinase, EC 2.7.4.3
   AMP + ATP ⇌ 2 ADP  (cytosol)
   Genes: k141_32_32

10. Adentylate kinase (GTP), EC 2.7.4.10, 2.7.4.4
   AMP + GTP ⇌ ADP + GDP  (cytosol)
   Genes: k141_32_32 or k141_34_76

11. Adenylate cyclase, EC 4.6.1.1
   ATP → CAMP + Diphosphate  (cytosol)
   Genes: k141_48_333

12. 3',5'-cyclic-nucleotide phosphodiesterase, EC 3.1.4.17, 3.1.4.53
   CAMP + H2O → AMP + H+  (cytosol)
   Genes: k141_49_98

13. ADPribose diphosphatase, EC 3.6.1.13
   ADPribose + H2O → AMP + 2 H+ + Alpha-D-Ribose 5-phosphate  (cytosol)
   Genes: k141_61_95

14. Ap4A synthetase, EC 2.7.7
   2 ATP + H+ → P1,P4-Bis(5'-adenosyl) tetraphosphate + Diphosphate  (cytosol)
   Genes: k141_34_105

15. Ap4A hydrolase, EC 3.6.1.41
   P1,P4-Bis(5'-adenosyl) tetraphosphate + H2O → 2 ADP + 2 H+  (cytosol)

16. ATP amine hydrolysis (spontaneous), EC 3.5.4.17, 3.5.4.18
   ATP + H2O + H+ → ITP + Ammonium  (cytosol)
   Genes: none (spontaneous)

17. Adentylate kinase (ITP)
   AMP + ITP ⇌ ADP + IDP  (cytosol)
   Genes: k141_32_32

18. Nucleoside-triphosphatase (ITP), EC 3.6.1.5
   H2O + ITP → H+ + IDP + Phosphate  (cytosol)
   Genes: k141_34_84

19. Nucleoside triphosphate pyrophosphorylase (itp), EC 3.6.1.-, 3.6.1.8, 3.6.1.9
   H2O + ITP → H+ + IMP + Diphosphate  (cytosol)
   Genes: k141_62_25

20. Cytosine deaminase, EC 3.5.4.1
   Cytosine + H2O + H+ → Ammonium + Uracil  (cytosol)
   Genes: k141_23_3

21. Dihydrouracil dehydrogenase (NAD), EC 1.3.1.1
   5,6-dihydrouracil + NAD+ ⇌ H+ + NADH + Uracil  (cytosol)
   Genes: k141_22_64 or k141_34_14

22. Deoxyuridine phosphorylase, EC 2.4.2.1, 2.4.2.2, 2.4.2.3, 2.4.2.4
   Deoxyuridine + Phosphate ⇌ 2-Deoxy-D-ribose 1-phosphate + Uracil  (cytosol)
   Genes: k141_60_10 or k141_60_11 or k141_60_19

23. Purine-nucleoside phosphorylase (Deoxyadenosine), EC 2.4.2.1
   Deoxyadenosine + Phosphate ⇌ 2-Deoxy-D-ribose 1-phosphate + Adenine  (cytosol)
   Genes: k141_60_10 or k141_60_11

24. Purine-nucleoside phosphorylase (Deoxyguanosine), EC 2.4.2.1, 2.4.2.4
   Deoxyguanosine + Phosphate ⇌ 2-Deoxy-D-ribose 1-phosphate + Guanine  (cytosol)
   Genes: k141_60_10 or k141_60_11

25. Purine-nucleoside phosphorylase (Deoxyinosine), EC 2.4.2.1, 2.4.2.4
   Deoxyinosine + Phosphate ⇌ 2-Deoxy-D-ribose 1-phosphate + Hypoxanthine  (cytosol)
   Genes: k141_60_10 or k141_60_11

26. Thymidine phosphorylase, EC 2.4.2.2, 2.4.2.4
   Phosphate + Thymidine ⇌ 2-Deoxy-D-ribose 1-phosphate + Thymine  (cytosol)
   Genes: k141_60_11 or k141_60_19

27. Hypoxanthine phosphoribosyltransferase (Hypoxanthine), EC 2.4.2.8
   Hypoxanthine + 5-Phospho-alpha-D-ribose 1-diphosphate → IMP + Diphosphate  (cytosol)
   Genes: k141_34_101

28. Purine-nucleoside phosphorylase (Inosine), EC 2.4.2.1, 2.4.2.15
   Inosine + Phosphate ⇌ Hypoxanthine + Alpha-D-Ribose 1-phosphate  (cytosol)
   Genes: k141_60_10 or k141_60_11

29. Purine-nucleoside phosphorylase (Adenosine), EC 2.4.2.1
   Adenosine + Phosphate ⇌ Adenine + Alpha-D-Ribose 1-phosphate  (cytosol)
   Genes: k141_11_30 or k141_60_10 or k141_60_11

30. Adenine deaminase, EC 3.5.4.2
   Adenine + H2O + H+ → Hypoxanthine + Ammonium  (cytosol)
   Genes: k141_48_167 or k141_48_74

31. Adenine phosphoribosyltransferase, EC 2.4.2.7, 2.4.2.8
   Adenine + 5-Phospho-alpha-D-ribose 1-diphosphate → AMP + Diphosphate  (cytosol)
   Genes: k141_34_101 or k141_34_68 or k141_59_66 or k141_62_41

32. Purine-nucleoside phosphorylase (Guanosine), EC 2.4.2.1, 2.4.2.15
   Guanosine + Phosphate ⇌ Guanine + Alpha-D-Ribose 1-phosphate  (cytosol)
   Genes: k141_60_10 or k141_60_11

33. Guanine deaminase, EC 3.5.4.3
   Guanine + H2O + H+ → Ammonium + Xanthine  (cytosol)
   Genes: k141_64_2

34. Purine-nucleoside phosphorylase (Xanthosine), EC 2.4.2.-, 2.4.2.1
   Phosphate + Xanthosine ⇌ Alpha-D-Ribose 1-phosphate + Xanthine  (cytosol)
   Genes: k141_60_10 or k141_60_11

35. Pyrimidine-nucleoside phosphorylase (uracil), EC 2.4.2.2, 2.4.2.3
   Phosphate + Uridine ⇌ Alpha-D-Ribose 1-phosphate + Uracil  (cytosol)
   Genes: k141_60_10 or k141_60_19

36. Uracil phosphoribosyltransferase, EC 2.4.2.9
   5-Phospho-alpha-D-ribose 1-diphosphate + Uracil → Diphosphate + UMP  (cytosol)
   Genes: k141_53_26 or k141_59_57

37. 5'-nucleotidase (UMP), EC 3.1.3.5
   H2O + UMP → Phosphate + Uridine  (cytosol)
   Genes: k141_23_4 or k141_57_115

38. Uridine kinase  ATPUridine, EC 2.7.1.213, 2.7.1.48
   ATP + Uridine → ADP + H+ + UMP  (cytosol)
   Genes: k141_55_69

39. UMP kinase, EC 2.7.4.14, 2.7.4.22, 2.7.4.4
   ATP + UMP ⇌ ADP + UDP  (cytosol)
   Genes: k141_28_43 or k141_41_70 or (k141_28_43 and k141_41_70)

40. Uridine kinase (GTP:Uridine), EC 2.7.1.48
   GTP + Uridine → GDP + H+ + UMP  (cytosol)
   Genes: k141_55_69

41. Xanthine phosphoribosyltransferase, EC 2.4.2.22, 2.4.2.8
   5-Phospho-alpha-D-ribose 1-diphosphate + Xanthine → Diphosphate + Xanthosine 5'-phosphate  (cytosol)
   Genes: k141_31_75 or k141_34_101

42. 5'-nucleotidase (XMP), EC 3.1.3.5
   H2O + Xanthosine 5'-phosphate → Phosphate + Xanthosine  (cytosol)
   Genes: k141_23_4 or k141_57_115

43. Xanthosine hydrolase, EC 3.2.2.1
   H2O + Xanthosine → D-Ribose + Xanthine  (cytosol)
   Genes: k141_27_89

44. Guanine phosphoribosyltransferase, EC 2.4.2.22, 2.4.2.7, 2.4.2.8
   Guanine + 5-Phospho-alpha-D-ribose 1-diphosphate → GMP + Diphosphate  (cytosol)
   Genes: k141_34_101 or k141_34_68 or k141_62_41

45. Guanylate kinase (GMP:ATP), EC 2.7.4.8
   ATP + GMP ⇌ ADP + GDP  (cytosol)
   Genes: k141_34_76

46. 5'-nucleotidase (GMP), EC 3.1.3.5
   GMP + H2O → Guanosine + Phosphate  (cytosol)
   Genes: k141_23_4 or k141_57_115

47. Cytidylate kinase (CMP), EC 2.7.4.14, 2.7.4.25
   ATP + CMP ⇌ ADP + CDP  (cytosol)
   Genes: k141_41_70

48. Nucleoside-diphosphate kinase (ATP:CDP), EC 2.7.4.6
   ATP + CDP ⇌ ADP + CTP  (cytosol)
   Genes: k141_25_128 or k141_32_32 or k141_48_187

49. Nucleoside-triphosphatase (CTP), EC 3.6.1.15, 3.6.1.5
   CTP + H2O → CDP + H+ + Phosphate  (cytosol)
   Genes: k141_34_84 or k141_62_25

50. Pyruvate kinase(4), EC 2.7.1.40
   CDP + H+ + Phosphoenolpyruvate → CTP + Pyruvate  (cytosol)
   Genes: k141_48_187

51. Nucleoside triphosphate pyrophosphorylase (ctp), EC 3.6.1.65, 3.6.1.8, 3.6.1.9
   CTP + H2O → CMP + H+ + Diphosphate  (cytosol)
   Genes: k141_49_96

52. Ribonucleoside triphosphate reductase  CTP, EC 1.17.4.2
   CTP + Reduced thioredoxin → DCTP + H2O + Oxidized thioredoxin  (cytosol)
   Genes: k141_48_454 or k141_49_79 or (k141_48_454 and k141_48_455)

53. Nucleoside-diphosphate kinase (ATP:dCDP), EC 2.7.4.6
   ATP + DCDP ⇌ ADP + DCTP  (cytosol)
   Genes: k141_25_128 or k141_32_32

54. Nucleoside triphosphate pyrophosphorylase (dctp), EC 3.6.1.12, 3.6.1.65, 3.6.1.9
   DCTP + H2O → DCMP + H+ + Diphosphate  (cytosol)
   Genes: k141_49_96

55. Cytidylate kinase (dCMP), EC 2.7.4.13, 2.7.4.14, 2.7.4.25
   ATP + DCMP ⇌ ADP + DCDP  (cytosol)
   Genes: k141_41_70

56. 5'-nucleotidase (dCMP), EC 3.1.3.5, 3.1.3.89
   DCMP + H2O → Deoxycytidine + Phosphate  (cytosol)
   Genes: k141_23_4 or k141_57_115

57. Deoxycytidine deaminase, EC 3.5.4.5
   Deoxycytidine + H2O + H+ → Deoxyuridine + Ammonium  (cytosol)
   Genes: k141_60_17

58. Deoxyuridine kinase (ATP:Deoxyuridine), EC 2.7.1.145, 2.7.1.21
   ATP + Deoxyuridine → ADP + DUMP + H+  (cytosol)
   Genes: k141_53_20

59. 5'-nucleotidase (dUMP), EC 3.1.3.5, 3.1.3.89
   DUMP + H2O → Deoxyuridine + Phosphate  (cytosol)
   Genes: k141_23_4

60. Thymidylate synthase, EC 2.1.1.45
   DUMP + 5,10-Methylenetetrahydrofolate → 7,8-Dihydrofolate + DTMP  (cytosol)
   Genes: k141_41_47

61. DTMP kinase, EC 2.7.4.12, 2.7.4.13, 2.7.4.9
   ATP + DTMP ⇌ ADP + DTDP  (cytosol)
   Genes: k141_48_462

62. Nucleoside-diphosphate kinase (ATP:dTDP), EC 2.7.4.6
   ATP + DTDP ⇌ ADP + DTTP  (cytosol)
   Genes: k141_25_128 or k141_32_32

63. Nucleoside triphosphate pyrophosphorylase (dttp), EC 3.6.1.19, 3.6.1.9
   DTTP + H2O → DTMP + H+ + Diphosphate  (cytosol)
   Genes: k141_55_100

64. 5'-nucleotidase (dTMP), EC 3.1.3.35, 3.1.3.5, 3.1.3.89
   DTMP + H2O → Phosphate + Thymidine  (cytosol)
   Genes: k141_23_4 or k141_57_115

65. Thymidine kinase (ATP:thymidine), EC 2.7.1.145, 2.7.1.21
   ATP + Thymidine → ADP + DTMP + H+  (cytosol)
   Genes: k141_53_20

66. Uridylate kinase (dUMP), EC 2.7.4.13, 2.7.4.4, 2.7.4.9
   ATP + DUMP ⇌ ADP + DUDP  (cytosol)
   Genes: k141_28_43 or k141_41_70 or k141_48_462

67. Nucleoside-diphosphate kinase (ATP:dUDP), EC 2.7.4.6
   ATP + DUDP ⇌ ADP + DUTP  (cytosol)
   Genes: k141_25_128 or k141_32_32

68. DUTP diphosphatase, EC 3.6.1.-, 3.6.1.23, 3.6.1.9
   DUTP + H2O → DUMP + H+ + Diphosphate  (cytosol)
   Genes: k141_34_38

69. Ribonucleoside-triphosphate reductase (CTP) (flavodoxin)
   CTP + Flavodoxin (reduced) - obsolete → DCTP + Flavodoxin (oxidized) - obsolete + H2O  (cytosol)
   Genes: k141_48_454 or (k141_48_454 and k141_48_455)

70. Ribonucleoside-diphosphate reductase (CDP), EC 1.17.4.1
   CDP + Reduced thioredoxin → DCDP + H2O + Oxidized thioredoxin  (cytosol)
   Genes: k141_48_38 or k141_49_79 or (k141_48_38 and k141_48_39) or (k141_48_38 and k141_49_79)

71. Ribonucleoside-diphosphate reductase (CDP) (glutaredoxin)
   CDP + Glutaredoxin (reduced) → DCDP + Glutaredoxin (oxidized) + H2O  (cytosol)
   Genes: k141_48_38 or (k141_48_38 and k141_48_39)

72. Deoxyadenylate kinase, EC 2.7.4.11, 2.7.4.13, 2.7.4.3
   ATP + DAMP ⇌ ADP + DADP  (cytosol)
   Genes: k141_32_32

73. Nucleoside-diphosphate kinase (ATP:dADP), EC 2.7.4.6
   ATP + DADP ⇌ ADP + DATP  (cytosol)
   Genes: k141_25_128 or k141_32_32

74. DATP amine hydrolysis (spontaneous)
   DATP + H2O + H+ → DITP(4-) + Ammonium  (cytosol)
   Genes: none (spontaneous)

75. Nucleoside-triphosphatase (dITP)
   DITP(4-) + H2O → DIDP; 2'-deoxyinosine-5'-diphosphate(3-) + H+ + Phosphate  (cytosol)
   Genes: k141_62_25

76. Nucleoside triphosphate pyrophosphorylase (ditp), EC 3.6.1.-, 3.6.1.66
   DITP(4-) + H2O → DIMP C10H12N4O7P + H+ + Diphosphate  (cytosol)
   Genes: k141_62_25

77. 5'-nucleotidase (dIMP)
   DIMP C10H12N4O7P + H2O → Deoxyinosine + Phosphate  (cytosol)

78. GTP diphosphohydrolase, EC 3.6.1.5
   GTP + 2 H2O → GMP + 2 H+ + 2 Phosphate  (cytosol)
   Genes: k141_48_146

79. GTP amine hydrolysis (spontaneous)
   GTP + H2O + H+ → Ammonium + XTP  (cytosol)
   Genes: none (spontaneous)

80. Nucleoside triphosphate pyrophosphorylase (xtp), EC 3.6.1.-, 3.6.1.66
   H2O + XTP → H+ + Diphosphate + Xanthosine 5'-phosphate  (cytosol)
   Genes: k141_62_25

81. Guanylate cyclase, EC 4.6.1.1, 4.6.1.2
   GTP → 3',5'-Cyclic GMP + Diphosphate  (cytosol)
   Genes: k141_49_31

82. 3',5'-cyclic-nucleotide phosphodiesterase, EC 3.1.4.17, 3.1.4.35
   3',5'-Cyclic GMP + H2O → GMP + H+  (cytosol)
   Genes: k141_49_98

83. Nucleoside-diphosphate kinase (ATP:GDP), EC 2.7.4.6
   ATP + GDP ⇌ ADP + GTP  (cytosol)
   Genes: k141_25_128 or k141_32_32 or k141_48_187

84. Nucleoside-diphosphate kinase (ATP:UDP), EC 2.7.4.6
   ATP + UDP ⇌ ADP + UTP  (cytosol)
   Genes: k141_25_128 or k141_32_32

85. Nucleoside triphosphate pyrophosphorylase (utp), EC 3.6.1.8, 3.6.1.9
   H2O + UTP → H+ + Diphosphate + UMP  (cytosol)
   Genes: k141_55_100

86. Ribonucleoside triphosphate reductase  UTP, EC 1.17.4.2
   Reduced thioredoxin + UTP → DUTP + H2O + Oxidized thioredoxin  (cytosol)
   Genes: k141_48_454 or k141_49_79 or (k141_48_454 and k141_48_455)

87. Ribonucleoside-triphosphate reductase (UTP) (flavodoxin)
   Flavodoxin (reduced) - obsolete + UTP → DUTP + Flavodoxin (oxidized) - obsolete + H2O  (cytosol)
   Genes: k141_48_454 or (k141_48_454 and k141_48_455)

88. Nicotinate-nucleotide adenylyltransferase, EC 2.7.7.1, 2.7.7.18
   ATP + H+ + Nicotinate D-ribonucleotide ⇌ Deamino-NAD+ + Diphosphate  (cytosol)
   Genes: k141_48_277

89. 5'-nucleotidase (CMP), EC 3.1.3.5, 3.1.3.91
   CMP + H2O → Cytidine + Phosphate  (cytosol)
   Genes: k141_23_4 or k141_57_115

90. Cytidine deaminase, EC 3.5.4.5
   Cytidine + H2O + H+ → Ammonium + Uridine  (cytosol)
   Genes: k141_60_17

91. ATP:cytidine 5'-phosphotransferase, EC 2.7.1.213, 2.7.1.48
   ATP + Cytidine → ADP + CMP + H+  (cytosol)
   Genes: k141_55_69

92. Cytidine kinase (GTP), EC 2.7.1.213, 2.7.1.48
   Cytidine + GTP → CMP + GDP + H+  (cytosol)
   Genes: k141_55_69

93. 5'-nucleotidase (dAMP), EC 3.1.3.5, 3.1.3.89
   DAMP + H2O → Deoxyadenosine + Phosphate  (cytosol)
   Genes: k141_23_4

94. Deoxyadenosine deaminase, EC 3.5.4.4
   Deoxyadenosine + H2O + H+ → Deoxyinosine + Ammonium  (cytosol)
   Genes: k141_23_3

95. 5'-nucleotidase (AMP), EC 3.1.3.5
   AMP + H2O → Adenosine + Phosphate  (cytosol)
   Genes: k141_23_4 or k141_57_115

96. Adenosine deaminase, EC 3.5.4.4
   Adenosine + H2O + H+ → Inosine + Ammonium  (cytosol)
   Genes: k141_23_3

97. Inosine hydrolase, EC 3.2.2.1, 3.2.2.2, 3.2.2.8
   H2O + Inosine → Hypoxanthine + D-Ribose  (cytosol)
   Genes: k141_27_89

98. Adenosine kinase, EC 2.7.1.20, 2.7.1.74
   Adenosine + ATP → ADP + AMP + H+  (cytosol)
   Genes: k141_32_32 or k141_55_26

99. Nucleoside-triphosphatase (GTP), EC 3.6.1.15, 3.6.1.5, 3.6.5.1, 3.6.5.2, 3.6.5.3, 3.6.5.4, 3.6.5.5, 3.6.5.6
   GTP + H2O → GDP + H+ + Phosphate  (cytosol)
   Genes: k141_28_54 or k141_34_84 or k141_48_483 or k141_60_2 or (k141_60_1 and k141_60_2 and k141_62_25)

100. Nucleoside triphosphate pyrophosphorylase (gtp), EC 3.6.1.-, 3.6.1.8, 3.6.1.9
   GTP + H2O → GMP + H+ + Diphosphate  (cytosol)
   Genes: k141_49_96

101. Pyruvate kinase(2), EC 2.7.1.40
   H+ + Phosphoenolpyruvate + UDP → Pyruvate + UTP  (cytosol)
   Genes: k141_48_187

102. Pyruvate kinase(3), EC 2.7.1.40
   GDP + H+ + Phosphoenolpyruvate → GTP + Pyruvate  (cytosol)
   Genes: k141_48_187

103. Ribonucleoside-diphosphate reductase (ADP), EC 1.17.4.1
   ADP + Reduced thioredoxin → DADP + H2O + Oxidized thioredoxin  (cytosol)
   Genes: k141_48_38 or k141_48_39 or k141_49_79 or (k141_48_38 and k141_48_39) or (k141_48_38 and k141_49_79)

104. Ribonucleoside-diphosphate reductase (ADP) (glutaredoxin)
   ADP + Glutaredoxin (reduced) → DADP + Glutaredoxin (oxidized) + H2O  (cytosol)
   Genes: k141_48_38 or (k141_48_38 and k141_48_39)

105. Ribonucleoside-diphosphate reductase (GDP), EC 1.17.4.1
   GDP + Reduced thioredoxin → DGDP + H2O + Oxidized thioredoxin  (cytosol)
   Genes: k141_48_38 or k141_49_79 or (k141_48_38 and k141_48_39) or (k141_48_38 and k141_49_79)

106. Deoxyguanylate kinase (dGMP:ATP), EC 2.7.4.12, 2.7.4.13, 2.7.4.8
   ATP + DGMP ⇌ ADP + DGDP  (cytosol)
   Genes: k141_34_76

107. Nucleoside-diphosphate kinase (ATP:dGDP), EC 2.7.4.6
   ATP + DGDP ⇌ ADP + DGTP  (cytosol)
   Genes: k141_25_128 or k141_32_32

108. Nucleoside triphosphate pyrophosphorylase (dgtp), EC 3.6.1.-, 3.6.1.19, 3.6.1.9
   DGTP + H2O → DGMP + H+ + Diphosphate  (cytosol)
   Genes: k141_49_96

109. 5'-nucleotidase (dGMP), EC 3.1.3.5, 3.1.3.89
   DGMP + H2O → Deoxyguanosine + Phosphate  (cytosol)
   Genes: k141_23_4 or k141_57_115

110. Ribonucleoside-diphosphate reductase (GDP) (glutaredoxin)
   GDP + Glutaredoxin (reduced) → DGDP + Glutaredoxin (oxidized) + H2O  (cytosol)
   Genes: k141_48_38 or (k141_48_38 and k141_48_39)

111. Ribonucleoside-diphosphate reductase (UDP), EC 1.17.4.1
   Reduced thioredoxin + UDP → DUDP + H2O + Oxidized thioredoxin  (cytosol)
   Genes: k141_48_38 or k141_48_39 or k141_49_79 or (k141_48_38 and k141_48_39) or (k141_48_38 and k141_49_79)

112. Ribonucleoside-diphosphate reductase (UDP) (glutaredoxin)
   Glutaredoxin (reduced) + UDP → DUDP + Glutaredoxin (oxidized) + H2O  (cytosol)
   Genes: k141_48_38 or (k141_48_38 and k141_48_39)

113. Ribonucleoside triphosphate reductase  ATP, EC 1.17.4.2
   ATP + Reduced thioredoxin → DATP + H2O + Oxidized thioredoxin  (cytosol)
   Genes: k141_48_454 or k141_49_79 or (k141_48_454 and k141_48_455)

114. Ribonucleoside-triphosphate reductase (ATP) (flavodoxin)
   ATP + Flavodoxin (reduced) - obsolete → DATP + Flavodoxin (oxidized) - obsolete + H2O  (cytosol)
   Genes: k141_48_454 or (k141_48_454 and k141_48_455)

115. Ribonucleoside triphosphate reductase  GTP, EC 1.17.4.2
   GTP + Reduced thioredoxin → DGTP + H2O + Oxidized thioredoxin  (cytosol)
   Genes: k141_48_454 or k141_49_79 or (k141_48_454 and k141_48_455)

116. Ribonucleoside-triphosphate reductase (GTP) (flavodoxin)
   Flavodoxin (reduced) - obsolete + GTP → DGTP + Flavodoxin (oxidized) - obsolete + H2O  (cytosol)
   Genes: k141_48_454 or (k141_48_454 and k141_48_455)

Genes: k141_57_115, k141_23_3, k141_48_167, k141_48_74, k141_32_32, k141_34_76, k141_48_333, k141_55_26, k141_61_95, k141_34_101, k141_34_68, k141_59_66, k141_62_41, k141_34_105, k141_60_17, k141_55_69, k141_41_70, k141_48_462, k141_22_64, k141_34_14, k141_53_20, k141_60_10, k141_60_11, k141_60_19, k141_34_38, k141_48_146, k141_49_31, k141_64_2, k141_27_89, k141_25_128, k141_48_187, k141_48_277, k141_23_4, k141_34_84, k141_62_25, k141_28_54, k141_48_483, k141_60_2, k141_60_1, k141_49_96, k141_55_100, k141_49_98, k141_11_30, k141_48_38, k141_48_39, k141_49_79, k141_48_454, k141_48_455, k141_41_47, k141_28_43, k141_53_26, k141_59_57, k141_31_75